One subsystem of Model Exported from COBRA Toolbox (emilpaulitz/PCM), a genome-scale metabolic model of an organism or community that the file does not name: 26 reactions and 8 genes.

1. ATP:L-aspartate 4-phosphotransferase, EC 2.7.2.4
   Adenosine 5-triphosphate + Aspartate + 69.2518 prot_G00114 → Adenosine 5-diphosphate + Aspartyl-4-phosphate  (chloroplast)
   Genes: ATJea_1G37890

2. L-Aspartate-4-semialdehyde:NADP+ oxidoreductase (phosphorylating) (reversible), EC 1.2.1.11
   NADPH + H+, proton + Aspartyl-4-phosphate + 0.448082 prot_standard → NADP+ + Orthophosphate + Aspartate 4-semialdehyde  (chloroplast)

3. L-Homoserine:NAD+ oxidoreductase (reversible), EC 1.1.1.3
   NADH + H+, proton + Aspartate 4-semialdehyde + 0.156011 prot_G00114 → Homoserine + NAD+  (chloroplast)
   Genes: ATJea_1G37890

4. L-Homoserine:NAD+ oxidoreductase, EC 1.1.1.3
   Homoserine + NAD+ + 0.156011 prot_G00114 → NADH + H+, proton + Aspartate 4-semialdehyde  (chloroplast)
   Genes: ATJea_1G37890

5. L-Homoserine:NAD+ oxidoreductase (reversible), EC 1.1.1.3
   NADH + H+, proton + Aspartate 4-semialdehyde + 0.157351 prot_G01004 → Homoserine + NAD+  (chloroplast)
   Genes: ATJea_4G26750

6. L-Homoserine:NAD+ oxidoreductase, EC 1.1.1.3
   Homoserine + NAD+ + 0.157351 prot_G01004 → NADH + H+, proton + Aspartate 4-semialdehyde  (chloroplast)
   Genes: ATJea_4G26750

7. L-homoserine:NADP+ oxidoreductase (reversible), EC 1.1.1.3
   NADPH + H+, proton + Aspartate 4-semialdehyde + 0.156011 prot_G00114 → NADP+ + Homoserine  (chloroplast)
   Genes: ATJea_1G37890

8. L-homoserine:NADP+ oxidoreductase, EC 1.1.1.3
   NADP+ + Homoserine + 0.156011 prot_G00114 → NADPH + H+, proton + Aspartate 4-semialdehyde  (chloroplast)
   Genes: ATJea_1G37890

9. L-homoserine:NADP+ oxidoreductase (reversible), EC 1.1.1.3
   NADPH + H+, proton + Aspartate 4-semialdehyde + 0.157351 prot_G01004 → NADP+ + Homoserine  (chloroplast)
   Genes: ATJea_4G26750

10. L-homoserine:NADP+ oxidoreductase, EC 1.1.1.3
   NADP+ + Homoserine + 0.157351 prot_G01004 → NADPH + H+, proton + Aspartate 4-semialdehyde  (chloroplast)
   Genes: ATJea_4G26750

11. 2,3,4,5-tetrahydrodipicolinate:NAD+ 4-oxidoreductase (reversible), EC 1.17.1.8
   NADH + H+, proton + (2S,4S)-4-Hydroxy-2,3,4,5-tetrahydrodipicolinate + 0.407341 prot_G00632 → H2O, water + 2,3,4,5-Tetrahydrodipicolinate + NAD+  (chloroplast)
   Genes: ATJea_2G43060

12. 2,3,4,5-tetrahydrodipicolinate:NAD+ 4-oxidoreductase, EC 1.17.1.8
   H2O, water + 2,3,4,5-Tetrahydrodipicolinate + NAD+ + 0.407341 prot_G00632 → NADH + H+, proton + (2S,4S)-4-Hydroxy-2,3,4,5-tetrahydrodipicolinate  (chloroplast)
   Genes: ATJea_2G43060

13. 2,3,4,5-tetrahydrodipicolinate:NAD+ 4-oxidoreductase (reversible), EC 1.17.1.8
   NADH + H+, proton + (2S,4S)-4-Hydroxy-2,3,4,5-tetrahydrodipicolinate + 0.417434 prot_G00944 → H2O, water + 2,3,4,5-Tetrahydrodipicolinate + NAD+  (chloroplast)
   Genes: ATJea_3G55020

14. 2,3,4,5-tetrahydrodipicolinate:NAD+ 4-oxidoreductase, EC 1.17.1.8
   H2O, water + 2,3,4,5-Tetrahydrodipicolinate + NAD+ + 0.417434 prot_G00944 → NADH + H+, proton + (2S,4S)-4-Hydroxy-2,3,4,5-tetrahydrodipicolinate  (chloroplast)
   Genes: ATJea_3G55020

15. 2,3,4,5-tetrahydrodipicolinate:NADP+ 4-oxidoreductase (reversible), EC 1.17.1.8
   NADPH + H+, proton + (2S,4S)-4-Hydroxy-2,3,4,5-tetrahydrodipicolinate + 0.407341 prot_G00632 → H2O, water + NADP+ + 2,3,4,5-Tetrahydrodipicolinate  (chloroplast)
   Genes: ATJea_2G43060

16. 2,3,4,5-tetrahydrodipicolinate:NADP+ 4-oxidoreductase, EC 1.17.1.8
   H2O, water + NADP+ + 2,3,4,5-Tetrahydrodipicolinate + 0.407341 prot_G00632 → NADPH + H+, proton + (2S,4S)-4-Hydroxy-2,3,4,5-tetrahydrodipicolinate  (chloroplast)
   Genes: ATJea_2G43060

17. 2,3,4,5-tetrahydrodipicolinate:NADP+ 4-oxidoreductase (reversible), EC 1.17.1.8
   NADPH + H+, proton + (2S,4S)-4-Hydroxy-2,3,4,5-tetrahydrodipicolinate + 0.417434 prot_G00944 → H2O, water + NADP+ + 2,3,4,5-Tetrahydrodipicolinate  (chloroplast)
   Genes: ATJea_3G55020

18. 2,3,4,5-tetrahydrodipicolinate:NADP+ 4-oxidoreductase, EC 1.17.1.8
   H2O, water + NADP+ + 2,3,4,5-Tetrahydrodipicolinate + 0.417434 prot_G00944 → NADPH + H+, proton + (2S,4S)-4-Hydroxy-2,3,4,5-tetrahydrodipicolinate  (chloroplast)
   Genes: ATJea_3G55020

19. LL-2,6-diaminoheptanedioate:2-oxoglutarate aminotransferase (reversible), EC 2.6.1.83
   H2O, water + Glutamate + H+, proton + 2,3,4,5-Tetrahydrodipicolinate + 0.614898 prot_G00994 → alpha-Ketoglutarate, 2-Oxoglutarate + Diaminopimelate  (chloroplast)
   Genes: ATJea_4G40620

20. LL-2,6-diaminoheptanedioate:2-oxoglutarate aminotransferase, EC 2.6.1.83
   alpha-Ketoglutarate, 2-Oxoglutarate + Diaminopimelate + 0.614898 prot_G00994 → H2O, water + Glutamate + H+, proton + 2,3,4,5-Tetrahydrodipicolinate  (chloroplast)
   Genes: ATJea_4G40620

21. LL-2,6-Diaminoheptanedioate 2-epimerase, EC 5.1.1.7
   Diaminopimelate + 0.0704905 prot_G00838 → meso-Diaminopimelate  (chloroplast)
   Genes: ATJea_3G49080

22. LL-2,6-Diaminoheptanedioate 2-epimerase (reversible), EC 5.1.1.7
   meso-Diaminopimelate + 0.0704905 prot_G00838 → Diaminopimelate  (chloroplast)
   Genes: ATJea_3G49080

23. L-Aspartate-4-semialdehyde:NADP+ oxidoreductase (phosphorylating), EC 1.2.1.11
   NADP+ + Orthophosphate + Aspartate 4-semialdehyde + 0.448082 prot_standard → NADPH + H+, proton + Aspartyl-4-phosphate  (chloroplast)

24. ATP:L-aspartate 4-phosphotransferase, EC 2.7.2.4
   Adenosine 5-triphosphate + Aspartate + 42.631 prot_G00712 → Adenosine 5-diphosphate + Aspartyl-4-phosphate  (chloroplast)
   Genes: ATJea_3G11080

25. ATP:L-aspartate 4-phosphotransferase, EC 2.7.2.4
   Adenosine 5-triphosphate + Aspartate + 69.8465 prot_G01004 → Adenosine 5-diphosphate + Aspartyl-4-phosphate  (chloroplast)
   Genes: ATJea_4G26750

26. ATP:L-aspartate 4-phosphotransferase, EC 2.7.2.4
   Adenosine 5-triphosphate + Aspartate + 43.3834 prot_G01271 → Adenosine 5-diphosphate + Aspartyl-4-phosphate  (chloroplast)
   Genes: ATJea_5G21200

Genes: ATJea_1G37890, ATJea_3G11080, ATJea_4G26750, ATJea_5G21200, ATJea_3G49080, ATJea_2G43060, ATJea_3G55020, ATJea_4G40620

Subsystem: Lysine biosynthesis